Starch and sucrose metabolism in Porphyromonas gingivalis (strain ATCC BAA-308 / W83)
Subsystem of Path2Models BMID000000141552, a genome-scale metabolic model of Porphyromonas gingivalis (strain ATCC BAA-308 / W83). It holds 11 reactions and 12 genes.
The model assigns no subsystems; reactions are grouped by the KEGG pathway of their KEGG reaction, so a group may be only a fragment of its pathway. Arrows are two-way because the pipeline did not curate directions.

reaction | equation | compartment | EC | gene rule | PMID
MNXR35757_i: alpha-D-Glucose 6-phosphate ketol-isomerase | beta-D-fructofuranose 6-phosphate(2-) ⇌ alpha-D-glucose 6-phosphate(2-) | intracellular | 5.3.1.9 | PG1368 or MetaCyc_GHX8_1237_MONOMER | -
MNXR34277_i: alpha-D-Glucose 1-phosphate 1,6-phosphomutase | alpha-D-glucose 6-phosphate(2-) ⇌ alpha-D-glucose 1-phosphate(2-) | intracellular | 5.4.2.10, 5.4.2.2, 5.4.2.5, 5.4.2.6, 5.4.2.8 | MetaCyc_GHX8_1810_MONOMER | -
MNXR59323_i: 1,4-alpha-D-Glucan:orthophosphate alpha-D-glucosyltransferase | linear maltodextrin + alpha-D-glucose 1-phosphate(2-) ⇌ starch + phosphate | intracellular | 2.4.1.1 | PG0699 | -
MNXR59322_i: 1,4-alpha-D-Glucan:1,4-alpha-D-glucan 6-alpha-D-(1,4-alpha-D-glucano)-transferase | linear maltodextrin ⇌ starch | intracellular | 2.4.1.18 | PG1793 | -
MNXR14946_i: 1,4-alpha-D-Glucan glucanohydrolase | starch ⇌ starch + H2O | intracellular | 3.2.1.1 | PG1683 | -
MNXR37123_i: UTP:alpha-D-glucose-1-phosphate uridylyltransferase | H(+) + diphosphate(3-) + UDP-D-glucose(2-) ⇌ H(+) + UTP (3-) + alpha-D-glucose 1-phosphate(2-) | intracellular | 2.7.7.9 | MetaCyc_GHX8_1410_MONOMER | -
MNXR24865_i: UDP-glucose:NAD+ 6-oxidoreductase | H2O + UDP-D-glucose(2-) + 2 NAD(+) ⇌ 3 H(+) + 2 NADH(2-) + UDP-alpha-D-glucuronate(3-) | intracellular | 1.1.1.22 | PG1143 or MetaCyc_GHX8_1160_MONOMER | -
MNXR59801_i: 1,4-alpha-D-Glucan:1,4-alpha-D-glucan 4-alpha-D-glycosyltransferase | maltose ⇌ D-glucopyranose + linear maltodextrin | intracellular | 2.4.1.25 | PG0767 | -
MNXR59368_i: ADP-glucose:1,4-alpha-D-glucan 4-alpha-D-glucosyltransferase | linear maltodextrin + ADP ⇌ ADP-D-glucose + linear maltodextrin | intracellular | 2.4.1.21 | PG1834 | -
MNXR14508_i: maltose glucohydrolase | maltose + H2O ⇌ 2 alpha-D-glucose | intracellular | 3.2.1.20 | PG0767 | -
MNXR6562_i: beta-D-Glucose 1-phosphate 1,6-phosphomutase | beta-D-glucose 1-phosphate(2-) ⇌ beta-D-glucose 6-phosphate(2-) | intracellular | 5.4.2.6 | MetaCyc_GHX8_315_MONOMER | -